1163739.3 (emmamglass/PATHGENN): Pantothenate and CoA biosynthesis
Organism: Helicobacter pylori Shi417
10 reactions and 7 genes.
The model file names no subsystems; reactions are grouped by the subsystem or pathway that their identifiers have in BiGG, VMH, KEGG or MetaCyc, so a group may be only a fragment of its pathway.
Gene identifiers with a prefix, such as hhr:HPSH417_01950, appear to be sequence matches in KEGG and can belong to other species.

1. 3-CH3-2-OXOBUTANOATE-OH-CH3-XFER-RXN, EC 2.1.2.11
   H2O + 3-Methyl-2-oxobutanoate + 5-10-Methylenetetrahydrofolate <=> 2-Dehydropantoate + Tetrahydrofolate  (cytosol)
   Genes: hhr:HPSH417_01950

2. 2,3-Dihydroxy-3-Methylbutanoate:Nadp+ Oxidoreductase (Isomerizing), EC 1.1.1.86
   ALCTT + NADPH + H+ <=> 2,3-Dihydroxy-isovalerate + NADP  (cytosol)
   Genes: hhr:HPSH417_01655

3. CoA:apo-[acyl-carrier-protein] pantetheinephosphotransferase, EC 2.7.8.-, 2.7.8.7
   apo-ACP + CoA <=> Adenosine 3-5-bisphosphate + ACP  (cytosol)
   Genes: hhr:HPSH417_03910

4. ATP:pantothenate 4'-phosphotransferase, EC 2.7.1.33, 2.7.1.34
   Pantetheine + ATP <=> Phosphopantetheine + ADP + H+  (cytosol)
   Genes: hhr:HPSH417_04205

5. Pantetheine-Phosphate Adenylyltransferase, EC 2.7.7.3
   Phosphopantetheine + ATP => Dephospho-CoA + PPi  (cytosol)
   Genes: hps:HPSH_07555

6. Dephospho-Coa Kinase, EC 2.7.1.24
   ATP + Dephospho-CoA => ADP + CoA + H+  (cytosol)
   Genes: hhr:HPSH417_04025

7. ATP:pantothenate 4'-phosphotransferase, EC 2.7.1.33
   ATP + PAN <=> ADP + H+ + 4-phosphopantothenate  (cytosol)
   Genes: hhr:HPSH417_04205

8. (R)-4'-Phosphopantothenate:L-Cysteine Ligase, EC 6.3.2.5
   4-phosphopantothenate + CTP + L-Cysteine => PPi + CMP + 2 H+ + (R)-4'-Phosphopantothenoyl-L-cysteine  (cytosol)
   Genes: hhr:HPSH417_04075

9. N-[(R)-4'-Phosphopantothenoyl]-L-cysteine carboxy-lyase, EC 4.1.1.36
   (R)-4'-Phosphopantothenoyl-L-cysteine + H+ => CO2 + Phosphopantetheine  (cytosol)
   Genes: hhr:HPSH417_04075

10. ATP:pantothenate 4'-phosphotransferase, EC 2.7.1.33
   N-Pantothenoylcysteine + ATP <=> ADP + H+ + (R)-4'-Phosphopantothenoyl-L-cysteine  (cytosol)
   Genes: hhr:HPSH417_04205

Genes: hps:HPSH_07555, hhr:HPSH417_01950, hhr:HPSH417_04075, hhr:HPSH417_01655, hhr:HPSH417_04025, hhr:HPSH417_03910, hhr:HPSH417_04205